Reactions with no subsystem in an organism or community that the file does not name
Subsystem of sbicolor_plastidial_model_noOrganellar_duplicated (samseaver/omic_amn_mm), a genome-scale metabolic model of an organism or community that the file does not name. It holds 11 reactions and 21 genes.

1. PPTT, EC 2.5.1.-, 2.5.1.33
   pendp + Isopentenyldiphosphate → PPi + H+ + all-trans-Hexaprenyl diphosphate  (d0)
   Genes: Sobic.008G088821 or Sobic.009G246400 or Sobic.010G229400 or Sobic.007G070000

2. trans-hexaprenyltranstransferase, EC 2.5.1.-, 2.5.1.30
   all-trans-Hexaprenyl diphosphate + Isopentenyldiphosphate → all-trans-Heptaprenyl diphosphate + PPi + H+  (d0)
   Genes: Sobic.008G088821 or Sobic.009G246400 or Sobic.010G229400 or Sobic.007G070000

3. OPPSYN-RXN, EC 2.5.1.-
   Isopentenyldiphosphate + all-trans-Heptaprenyl diphosphate → (2E,6E,10E,14E,18E,22E,26E)-3,7,11,15,19,23,27,31-octamethyldotriaconta-2,6,10,14,18,22,26,30-octaen-1-yl diphosphate + PPi + H+  (d0)
   Genes: Sobic.008G088821 or Sobic.009G246400 or Sobic.010G229400 or Sobic.007G070000

4. (E)-octaprenyl-diphosphate:isopentenyl-diphosphate, EC 2.5.1.-, 2.5.1.84, 2.5.1.85
   Isopentenyldiphosphate + (2E,6E,10E,14E,18E,22E,26E)-3,7,11,15,19,23,27,31-octamethyldotriaconta-2,6,10,14,18,22,26,30-octaen-1-yl diphosphate → PPi + H+ + Solanesyl diphosphate  (d0)
   Genes: Sobic.008G088821 or Sobic.009G246400 or Sobic.010G229400 or Sobic.007G070000

5. (E)-nonaprenyl-diphosphate:isopentenyl-diphosphatenonaprenyltranstransferase, EC 2.5.1.-
   Solanesyl diphosphate + Isopentenyldiphosphate → all trans Decaprenyl diphosphate + PPi + H+  (d0)
   Genes: Sobic.008G088821 or Sobic.009G246400 or Sobic.010G229400 or Sobic.007G070000

6. 15-tetracosenoate-CoA ligase, EC 6.2.1.3
   Nervonic acid + ATP + CoA → Nervonoyl-CoA + PPi + AMP  (d0)
   Genes: Sobic.008G051300 or Sobic.005G054900

7. CYSSYNMULTI-RXN
   H2S + Acetyl-CoA + L-Serine → CoA + Acetate + L-Cysteine  (d0)
   Genes: Sobic.006G016900 or Sobic.003G110100 or Sobic.008G179900

8. Plant Plastide
   0.13 L-Glutamate [d0] + 0.15 Glycine [d0] + 0.161 L-Alanine [d0] + 0.096 L-Lysine [d0] + 0.098 L-Aspartate [d0] + 0.11 L-Arginine [d0] + 0.071 L-Glutamine [d0] + 0.1 L-Serine [d0] + 0.049 L-Methionine [d0] + 0.024 L-Tryptophan [d0] + 0.074 L-Phenylalanine [d0] + 0.049 L-Tyrosine [d0] + 0.029 L-Cysteine [d0] + 0.172 L-Leucine [d0] + 0.038 L-Histidine [d0] + 0.096 L-Proline [d0] + 0.127 L-Valine [d0] + 0.096 L-Threonine [d0] + 0.083 L-Isoleucine [d0] + 0.056 L-Asparagine [d0] + 0.109 IMP [d0] + 0.109 UMP [cytosol] + 1.59 ALPHA-D-GLUCOSE [d0] + 0.13 Glycerol-3-phosphate [d0] + 0.55 4-Coumarate [cytosol] + 0.329 Palmitate [d0] + 0.015 Oleate [d0] + 0.011 ocdca [d0] + 0.0757 Oxaloacetate [d0] + 0.037 L-Malate [d0] + 0.013 Citrate [cytosol] + 0.086 cis-Aconitate [d0] + 0.039 L-Lactate [cytosol] + 0.2271 6-O-phosphonato-beta-D-fructofuranose [d0] + 0.039 UDP-xylose [d0] → 0.039 UDP [d0]

9. photosystem I, EC 1.97.1.12
   hn + Oxidized-ferredoxins + Plastocyanin-Reduced → Oxidized-Plastocyanins + Reduced-ferredoxins  (d0)
   Genes: Sobic.001G046900 and Sobic.001G070500 and Sobic.002G119500 and Sobic.002G242000 and Sobic.008G063500 and Sobic.006G073500 and (Sobic.001G314200 or Sobic.002G297300) and Sobic.009G229700 and Sobic.002G033900 and Sobic.003G052500

10. RXN-7614, EC 6.2.1.26
   ATP + CoA + Succinylbenzoate → ADP + Phosphate + Succinylbenzoyl-CoA  (d0)
   Genes: Sobic.007G029300

11. RXN-7614, EC 6.2.1.26
   ADP + Phosphate + Succinylbenzoyl-CoA → ATP + CoA + Succinylbenzoate  (d0)